pyrimidine deoxyribonucleotide phosphorylation in an organism or community that the file does not name
Subsystem of bin_009 (David-Lee86/min-com-choc), a genome-scale metabolic model of an organism or community that the file does not name. It holds 4 reactions and 4 genes.

1. ATP:CMP phosphotransferase
   ATP + dCMP => ADP + dCDP  (cytosol)
   Genes: bin_009_contig4_72063_72704_+

2. ATP:nucleoside-diphosphate phosphatransferase
   ATP + dCDP => ADP + dCTP  (cytosol)
   Genes: bin_009_contig16_42467_42889_+

3. ATP:dTMP phosphotransferase
   ATP + dTMP => ADP + dTDP  (cytosol)
   Genes: (bin_009_contig12_31206_31604_-) or (bin_009_contig12_31640_31843_-)

4. ATP:nucleoside-diphosphate phosphatransferase
   ATP + dTDP => ADP + dTTP  (cytosol)
   Genes: bin_009_contig16_42467_42889_+

Genes: bin_009_contig16_42467_42889_+, bin_009_contig4_72063_72704_+, bin_009_contig12_31206_31604_-, bin_009_contig12_31640_31843_-